Glycosphingolipid biosynthesis-lacto and neolacto series in Homo sapiens
Subsystem of blankName (saracardoso/Metabolic_Models), a genome-scale metabolic model of Homo sapiens. It holds 40 reactions and 25 genes.

- LacCer pool + UDP-N-acetylglucosamine -> H+ + lc3Cer + UDP in the cytosol. MAR00859 (EC 2.4.1.206), encoded by B3GNT5.
- lc3Cer + UDP-galactose -> H+ + lc4Cer + UDP in the cytosol. MAR00860 (EC 2.4.1.86), encoded by B3GALT2 or B3GALT1 or B3GALT5.
- GDP-L-fucose + lc4Cer -> GDP + H+ + IV2Fuc-Lc4Cer in the cytosol. MAR00864 (EC 2.4.1.69), encoded by FUT1 or FUT2. Closed in the default model.
- IV2Fuc-Lc4Cer + UDP-N-acetyl-D-galactosamine -> H+ + type I A glycolipid + UDP in the cytosol. MAR00867 (EC 2.4.1.40), encoded by ABO. Closed in the default model.
- GDP-L-fucose + type I A glycolipid -> fucacgalfucgalacglcgalgluside heparan sulfate + GDP + H+ in the cytosol. MAR00870 (EC 2.4.1.65), encoded by FUT5 or FUT6 or FUT3. Closed in the default model.
- IV2Fuc-Lc4Cer + UDP-galactose -> H+ + type I B glycolipid + UDP in the cytosol. MAR00868 (EC 2.4.1.37), encoded by ABO. Closed in the default model.
- G00040 + GDP + H+ <-> GDP-L-fucose + type I B glycolipid in the cytosol. MAR00873 (EC 2.4.1.65), encoded by FUT5 or FUT6 or FUT3.
- G00038 + GDP-L-fucose -> GDP + H+ + type I B glycolipid in the cytosol. MAR00866 (EC 2.4.1.69), encoded by FUT1 or FUT2.
- GDP-L-fucose + sialyl-3-paragloboside -> GDP + H+ + IV3NeuAc,III3Fuc-nLc4Cer in the cytosol. MAR00878 (EC 2.4.1.152, 2.4.1.-), encoded by FUT9 or FUT7 or FUT4.
- GDP-L-fucose + paragloboside -> GDP + H+ + IV2Fuc-nLc4Cer in the cytosol. MAR00883 (EC 2.4.1.69), encoded by FUT1 or FUT2. Closed in the default model.
- IV2Fuc-nLc4Cer + UDP-N-acetyl-D-galactosamine -> H+ + type II A antigen + UDP in the cytosol. MAR00884 (EC 2.4.1.40), encoded by ABO. Closed in the default model.
- type II A antigen + UDP-galactose -> G00057 + H+ + UDP in the cytosol. MAR00885 (EC 2.4.1.-), no gene assigned. Closed in the default model.
- G00057 + GDP-L-fucose -> GDP + H+ + type III H glycolipid in the cytosol. MAR00886 (EC 2.4.1.69), encoded by FUT1 or FUT2. Closed in the default model.
- type III H glycolipid + UDP-N-acetyl-D-galactosamine -> H+ + type III A glycolipid + UDP in the cytosol. MAR00887 (EC 2.4.1.40), encoded by ABO. Closed in the default model.
- GDP-L-fucose + nLc8Cer -> G00084 + GDP + H+ in the cytosol. MAR00893 (EC 2.4.1.152, 2.4.1.65, 2.4.1.-), encoded by FUT5 or FUT6 or FUT3 or FUT9 or FUT4.
- G00084 + GDP-L-fucose -> G00085 + GDP + H+ in the cytosol. MAR00894 (EC 2.4.1.152, 2.4.1.65, 2.4.1.-), encoded by FUT5 or FUT6 or FUT3 or FUT9 or FUT4.
- G00085 + GDP-L-fucose -> G00086 + GDP + H+ in the cytosol. MAR00895 (EC 2.4.1.152, 2.4.1.65, 2.4.1.-), encoded by FUT5 or FUT6 or FUT3 or FUT9 or FUT4.
- GDP-L-fucose + nLc6Cer -> GDP + H+ + VI2Fuc-nLc6 in the cytosol. MAR00898 (EC 2.4.1.69), encoded by FUT1 or FUT2. Closed in the default model.
- GDP-L-fucose + VI2Fuc-nLc6 -> G00081 + GDP + H+ in the cytosol. MAR00899 (EC 2.4.1.152, 2.4.1.65, 2.4.1.-), encoded by FUT5 or FUT6 or FUT3 or FUT9 or FUT4. Closed in the default model.
- G00081 + GDP-L-fucose -> G00082 + GDP + H+ in the cytosol. MAR00900 (EC 2.4.1.152, 2.4.1.65, 2.4.1.-), encoded by FUT5 or FUT6 or FUT3 or FUT9 or FUT4. Closed in the default model.
- UDP-galactose + VI2Fuc-nLc6 -> G00083 + H+ + UDP in the cytosol. MAR00901 (EC 2.4.1.37), encoded by ABO. Closed in the default model.
- UDP-N-acetyl-D-galactosamine + VI2Fuc-nLc6 -> G00072 + H+ + UDP in the cytosol. MAR00902 (EC 2.4.1.40), encoded by ABO. Closed in the default model.
- G00072 + UDP-galactose -> G00073 + H+ + UDP in the cytosol. MAR00903 (EC 2.4.1.-), no gene assigned. Closed in the default model.
- G00073 + GDP-L-fucose -> G00074 + GDP + H+ in the cytosol. MAR00904 (EC 2.4.1.69), encoded by FUT1 or FUT2. Closed in the default model.
- G00074 + UDP-N-acetyl-D-galactosamine -> H+ + type IIIAb + UDP in the cytosol. MAR00905 (EC 2.4.1.40), encoded by ABO. Closed in the default model.
- GDP-L-fucose + iso-nLc8Cer -> GDP + H+ + monofucosyllactoisooctaosylceramide in the cytosol. MAR00908 (EC 2.4.1.69), encoded by FUT1 or FUT2.
- GDP-L-fucose + monofucosyllactoisooctaosylceramide -> G00079 + GDP + H+ in the cytosol. MAR00909 (EC 2.4.1.69), encoded by FUT1 or FUT2.
- GDP-L-fucose + nLc6Cer -> GDP + H+ + III3Fuc-nLc6Cer in the cytosol. MAR00911 (EC 2.4.1.152, 2.4.1.65, 2.4.1.-), encoded by FUT5 or FUT6 or FUT3 or FUT9 or FUT4. Closed in the default model.
- lc4Cer + UDP-galactose -> G00038 + H+ + UDP in the cytosol. MAR00865 (EC 2.4.1.87), encoded by GBGT1.
- lc3Cer + UDP-galactose -> H+ + paragloboside + UDP in the cytosol. MAR00875 (EC 2.4.1.-), encoded by B4GALT1 or B4GALT2 or B4GALT4 or B4GALT3.
- CMP-N-acetylneuraminate + paragloboside -> CMP + H+ + sialyl-3-paragloboside in the cytosol. MAR00876 (EC 2.4.99.10), encoded by ST3GAL6.
- CMP-N-acetylneuraminate + sialyl-3-paragloboside -> 3,8-LD1 + CMP + H+ in the cytosol. MAR00877 (EC 2.4.99.8), encoded by ST8SIA1. Closed in the default model.
- paragloboside + UDP-N-acetylglucosamine -> H+ + nLc5Cer + UDP in the cytosol. MAR00889 (EC 2.4.1.149, 2.4.1.-), encoded by B3GNT2 or B4GAT1 or B3GNT4 or B3GNT3.
- nLc5Cer + UDP-galactose -> H+ + nLc6Cer + UDP in the cytosol. MAR00890 (EC 2.4.1.-), encoded by B4GALT1 or B4GALT2 or B4GALT4 or B4GALT3.
- nLc6Cer + UDP-N-acetylglucosamine -> H+ + nLc7Cer + UDP in the cytosol. MAR00891 (EC 2.4.1.149, 2.4.1.-), encoded by B3GNT2 or B4GAT1 or B3GNT4 or B3GNT3.
- nLc7Cer + UDP-galactose -> H+ + nLc8Cer + UDP in the cytosol. MAR00892 (EC 2.4.1.-), encoded by B3GNT3.
- nLc6Cer + UDP-N-acetylglucosamine -> G00077 + H+ + UDP in the cytosol. MAR00906 (EC 2.4.1.150), encoded by GCNT2.
- G00077 + UDP-galactose -> H+ + iso-nLc8Cer + UDP in the cytosol. MAR00907 (EC 2.4.1.-), no gene assigned.
- CMP-N-acetylneuraminate + nLc6Cer -> CMP + H+ + VI3NeuAc-nLc6Cer in the cytosol. MAR00910 (EC 2.4.99.10), encoded by ST3GAL6. Closed in the default model.
- sphingosine + UDP-galactose -> H+ + psychosine + UDP in the cytosol. MAR00912 (EC 2.4.1.23), no gene assigned. Closed in the default model.